Pyrimidine catabolism in Enterococcus faecium EnGen0316
Subsystem of AGORA2 Enterococcus faecium EnGen0316, a genome-scale metabolic model of Enterococcus faecium EnGen0316, version 2.01. It holds 13 reactions and 15 genes.

1. ATP:2-deoxy-5-hydroxymethylcytidine-5-diphosphate phosphotransferase
   2-Deoxy-5-hydroxymethylcytidine-5-diphosphate + ATP ⇌ 2-Deoxy-5-hydroxymethylcytidine-5-triphosphate + ADP  (cytosol)
   Genes: WP_002293327.1

2. dCMP deaminase irreversible
   dCMP + Water + proton → dUMP + Ammonium  (cytosol)
   Genes: UKG_RS17260

3. dCTP aminohydrolase (dUMP-forming)
   dCTP + 2 Water → dUMP + Ammonium + Diphosphate  (cytosol)
   Genes: UKG_RS04165 or E6A31_RS00255
   MetaNetX MNXR93919

4. Deoxycytidine Deaminase, EC 3.5.4.5
   Deoxycytidine + Water + proton → Deoxyuridine + Ammonium  (cytosol)
   Genes: (UKG_RS04165 or E6A31_RS00255) or UKG_RS07615
   Rhea 13436; KEGG R02485; MetaNetX MNXR97207

5. NAD dependent dihydoorotic acid dehydrogenase
   (S)-dihydroorotate + Nicotinamide adenine dinucleotide → proton + Nicotinamide adenine dinucleotide - reduced + Orotate  (cytosol)
   Genes: 1158647.3.2386_11.peg or 1158647.3.2387_10.peg

6. Dihydropyrimidinase (5, 6-Dihydrouracil), EC 3.5.2.2
   5,6-dihydrouracil + Water → N-carbamoyl-beta-alaninate + proton  (cytosol)
   Genes: UKG_RS08245
   Rhea 16124; KEGG R02269; MetaNetX MNXR97432

7. DUTP Diphosphatase, EC 3.6.1.-, 3.6.1.23, 3.6.1.9
   dUTP + Water → dUMP + proton + Diphosphate  (cytosol)
   Genes: UKG_RS10860 or (E6A31_RS05850 or UKG_RS17225)
   Rhea 10251; KEGG R02100; MetaNetX MNXR97822

8. 5, 6-Dihydrouracil:NAD+ Oxidoreductase, EC 1.3.1.1
   5,6-dihydrouracil + Nicotinamide adenine dinucleotide → proton + Nicotinamide adenine dinucleotide - reduced + uracil  (cytosol)
   Genes: UKG_RS15600 or E6A31_RS07455
   MetaNetX MNXR5810

9. Pyrimidine-Nucleoside Phosphorylase (Uracil), EC 2.4.2.2, 2.4.2.3
   hydrogenphosphate + Uridine ⇌ alpha-D-Ribose 1-phosphate + uracil  (cytosol)
   Genes: UKG_RS04155 or E6A31_RS00245
   Rhea 24391; KEGG R01876; MetaNetX MNXR103377

10. pyrimidine nucleoside phosphorylase cytosine, EC 2.4.2.2
   cytosine + alpha-D-Ribose 1-phosphate ⇌ Cytidine + hydrogenphosphate  (cytosol)
   Genes: UKG_RS04155 or E6A31_RS00245
   MetaNetX MNXR4547

11. Cytidine Deaminase, EC 3.5.4.5
   Cytidine + Water + proton → Ammonium + Uridine  (cytosol)
   Genes: (E6A31_RS00255 or UKG_RS04165) or UKG_RS07615
   Rhea 16072; KEGG R01878; MetaNetX MNXR97039

12. 5, 6-Dihydrothymine:NAD+ Oxidoreductase, EC 1.3.1.1
   proton + Nicotinamide adenine dinucleotide - reduced + Thymine → 5,6-dihydrothymine + Nicotinamide adenine dinucleotide  (cytosol)
   Genes: UKG_RS15600 or E6A31_RS07455
   KEGG R01414; MetaNetX MNXR105323

13. Dihydropyrimidinase (Dihydrothymine), EC 3.5.2.2
   5,6-dihydrothymine + Water → 3-Ureidoisobutyrate + proton  (cytosol)
   Genes: UKG_RS08245
   MetaNetX MNXR97433

Genes: WP_002293327.1, E6A31_RS00255, UKG_RS04165, UKG_RS07615, UKG_RS17260, 1158647.3.2386_11.peg, 1158647.3.2387_10.peg, UKG_RS08245, UKG_RS10860, E6A31_RS05850, UKG_RS17225, UKG_RS04155, E6A31_RS00245, UKG_RS15600, E6A31_RS07455